One subsystem of bin16.mdl (vicru93/Community-scale-metabolic-modelling-in-AD), a genome-scale metabolic model of an organism or community that the file does not name: 14 reactions and 7 genes.
The model file names no subsystems; reactions are grouped by the subsystem or pathway that their identifiers have in BiGG, VMH, KEGG or MetaCyc, so a group may be only a fragment of its pathway.

1. 4-imidazolone-5-propanoate amidohydrolase, EC 3.5.2.7
   H2O + H+ + 4-Imidazolone-5-propanoate → N-Formimino-L-glutamate  (cytosol)
   Genes: bin16_IDBA_re-assembly_contigs.fa_assembly.RAST.CDS.703_mRNA and bin16_IDBA_re-assembly_contigs.fa_assembly.RAST.CDS.703

2. 5-Formiminotetrahydrofolate:L-glutamate N-formiminotransferase, EC 2.1.2.5
   L-Glutamate + 5-Formiminotetrahydrofolate ⇌ Tetrahydrofolate + N-Formimino-L-glutamate  (cytosol)
   Genes: bin16_IDBA_re-assembly_contigs.fa_assembly.RAST.CDS.702 or bin16_IDBA_re-assembly_contigs.fa_assembly.RAST.CDS.702

3. 4,5-Dihydro-4-oxo-5-imidazolepropanoate hydro-lyase, EC 4.2.1.49
   H+ + 4-Imidazolone-5-propanoate ⇌ H2O + Urocanate  (cytosol)
   Genes: bin16_IDBA_re-assembly_contigs.fa_assembly.RAST.CDS.701 and bin16_IDBA_re-assembly_contigs.fa_assembly.RAST.CDS.701_mRNA

4. 1-(5-phospho-D-ribosyl)-ATP:diphosphate phospho-alpha-D-ribosyl-transferase, EC 2.4.2.17
   ATP + PRPP → Phosphoribosyl-ATP + PPi + H+  (cytosol)

5. Phosphoribosyl-ATP pyrophosphohydrolase, EC 3.6.1.31
   H2O + Phosphoribosyl-ATP → PPi + 2 H+ + Phosphoribosyl-AMP  (cytosol)

6. 1-(5-phospho-D-ribosyl)-AMP 1,6-hydrolase, EC 3.5.4.19
   Phosphoribosyl-AMP + H2O → phosphoribosylformiminoaicar-phosphate  (cytosol)

7. N-(5'-Phospho-D-ribosylformimino)-5-amino-1- (5''-phospho-D-ribosyl)-4-imidazolecarboxamide ketol-isomerase, EC 5.3.1.16
   H+ + phosphoribosylformiminoaicar-phosphate → phosphoribulosylformimino-AICAR-phosphate  (cytosol)

8. Imidazole-glycerol-3-phosphate synthase, EC 2.4.2.-, 4.1.3.-, 4.3.2.10
   L-Glutamine + phosphoribulosylformimino-AICAR-phosphate → D-erythro-imidazol-glycerol-phosphate + L-Glutamate + 2 H+ + AICAR  (cytosol)

9. 5-Amino-2-oxopentanoate:2-oxoglutarate aminotransferase, EC 2.6.1.9
   imidazole acetol-phosphate + L-Glutamate → L-histidinol-phosphate + 2-Oxoglutarate  (cytosol)

10. L-Histidinol-phosphate phosphohydrolase, EC 3.1.3.15
   H2O + L-histidinol-phosphate → L-Histidinol + Phosphate  (cytosol)

11. L-Histidinol:NAD+ oxidoreductase, EC 1.1.1.23
   NAD + L-Histidinol → L-Histidinal + NADH + H+  (cytosol)

12. L-Histidinal:NAD+ oxidoreductase, EC 1.1.1.23
   H2O + NAD + L-Histidinal → NADH + 2 H+ + L-Histidine  (cytosol)

13. L-histidine ammonia-lyase (urocanate-forming), EC 4.3.1.3
   L-Histidine → NH3 + Urocanate  (cytosol)
   Genes: bin16_IDBA_re-assembly_contigs.fa_assembly.RAST.CDS.878 and bin16_IDBA_re-assembly_contigs.fa_assembly.RAST.CDS.878_mRNA

14. D-erythro-1-(Imidazol-4-yl)glycerol 3-phosphate hydro-lyase, EC 4.2.1.19
   D-erythro-imidazol-glycerol-phosphate → H2O + imidazole acetol-phosphate  (cytosol)

Genes: bin16_IDBA_re-assembly_contigs.fa_assembly.RAST.CDS.878, bin16_IDBA_re-assembly_contigs.fa_assembly.RAST.CDS.878_mRNA, bin16_IDBA_re-assembly_contigs.fa_assembly.RAST.CDS.703_mRNA, bin16_IDBA_re-assembly_contigs.fa_assembly.RAST.CDS.703, bin16_IDBA_re-assembly_contigs.fa_assembly.RAST.CDS.701, bin16_IDBA_re-assembly_contigs.fa_assembly.RAST.CDS.701_mRNA, bin16_IDBA_re-assembly_contigs.fa_assembly.RAST.CDS.702

Subsystem: Histidine metabolism